MegaModel for ASV00074;seqs=453649;samples=728 from 1 members (ModelSEED/MicrobiomeNotebooks): Nucleotide Metabolism
Organism: Lachnospiraceae bacterium 5_1_63FAA
3 reactions and 3 genes.
The model file names no subsystems; reactions are grouped by the subsystem or pathway that their identifiers have in BiGG, VMH, KEGG or MetaCyc, so a group may be only a fragment of its pathway.

reaction | equation | compartment | EC | gene rule | PMID
adenylate kinase (Inorganic triphosphate) | triphosphate(5-) + AMP ⇌ Diphosphate + ADP | cytosol | 2.7.4.3 | 658089.3.peg.395 | -
Phosphoribosylaminoimidazole carboxylase | Bicarbonate + 5-amino-1-(5-phospho-D-ribosyl)imidazole + ATP → 5-amino-1-(5-phospho-D-ribosyl)imidazole-4-carboxylate + ADP + H+ + phosphate | cytosol | 4.1.1.21 | 658089.3.924_9.peg | -
CTP Synthase (NH3) | UTP + ATP + Ammonium → ADP + CTP + 2 H+ + phosphate | cytosol | 6.3.4.2 | 658089.3.peg.2140 | -

Genes: 658089.3.peg.395, 658089.3.924_9.peg, 658089.3.peg.2140